# Phosphonate and phosphinate metabolism - Burkholderia pseudomallei K96243
KEGG pathway bps00440
Organism: Burkholderia pseudomallei K96243 (Prokaryotes > Bacteria > Betaproteobacteria > Burkholderia)
Projected from a reference pathway through KEGG orthologs, so not all of it need apply to this organism.
Class: Metabolism > Metabolism of other amino acids

[Reactions]
* Phosphoenolpyruvate <=> 3-Phosphonopyruvate (R00661, EC 5.4.2.9). Catalysed by phosphoenolpyruvate phosphomutase: BPSS0509, BPSS0610.
* 3-Phosphonopyruvate => Phosphonoacetaldehyde. 3-Phosphonopyruvate <=> Phosphonoacetaldehyde + CO2 (R04053, EC 4.1.1.82). Catalysed by phosphonopyruvate decarboxylase: BPSS0508, BPSS0609.
* Phosphonoacetaldehyde => Phosphonoacetate. Phosphonoacetaldehyde + NAD+ + H2O <=> Phosphonoacetate + NADH + H+ (R04251, EC 1.2.1.-). Catalysed by phosphonoacetaldehyde dehydrogenase: BPSS0349, BPSS0607.
* Phosphonoacetate => Acetate. Phosphonoacetate + H2O <=> Acetate + Orthophosphate (R00318, EC 3.11.1.2). Catalysed by phosphonoacetate hydrolase: BPSS0348.
* Methylphosphonate => alpha-D-Ribose 1-methylphosphonate 5-triphosphate. ATP + Methylphosphonate <=> alpha-D-Ribose 1-methylphosphonate 5-triphosphate + Adenine (R10185, EC 2.7.8.37). Catalysed by alpha-D-ribose 1-methylphosphonate 5-triphosphate synthase subunit PhnL: phnL (BPSL2852); alpha-D-ribose 1-methylphosphonate 5-triphosphate synthase subunit PhnI: phnI (BPSL2855); alpha-D-ribose 1-methylphosphonate 5-triphosphate synthase subunit PhnH: phnH (BPSL2856); alpha-D-ribose 1-methylphosphonate 5-triphosphate synthase subunit PhnG: phnG (BPSL2857).
* alpha-D-Ribose 1-methylphosphonate 5-triphosphate => alpha-D-Ribose 1-methylphosphonate 5-phosphate. alpha-D-Ribose 1-methylphosphonate 5-triphosphate + H2O <=> alpha-D-Ribose 1-methylphosphonate 5-phosphate + Diphosphate (R10186, EC 3.6.1.63). Catalysed by alpha-D-ribose 1-methylphosphonate 5-triphosphate diphosphatase: phnM (BPSL2851).
* alpha-D-Ribose 1-methylphosphonate 5-phosphate => Methane + alpha-D-Ribose 1,2-cyclic phosphate 5-phosphate. alpha-D-Ribose 1-methylphosphonate 5-phosphate + S-Adenosyl-L-methionine + Reduced acceptor <=> alpha-D-Ribose 1,2-cyclic phosphate 5-phosphate + Methane + L-Methionine + 5'-Deoxyadenosine + Acceptor (R10204, EC 4.7.1.1). Catalysed by alpha-D-ribose 1-methylphosphonate 5-phosphate C-P lyase: phnJ (BPSL2854).
* 2-Aminoethylphosphonate => Phosphonoacetaldehyde. 2-Aminoethylphosphonate + Pyruvate <=> Phosphonoacetaldehyde + L-Alanine (R04152, EC 2.6.1.37). Catalysed by 2-aminoethylphosphonate-pyruvate transaminase: BPSS0343, BPSS0507.
